# Glycerolipid metabolism - Chlamydia psittaci WC
KEGG pathway cpsw00561
Organism: Chlamydia psittaci WC (Prokaryotes > Bacteria > Chlamydiota > Chlamydia)
The steps and any description are KEGG's general ones. This genome's genes are matched to them by orthology.
Class: Metabolism > Lipid metabolism

Triacylglycerol biosynthesis (module M00089, partly present)
1) sn-Glycerol 3-phosphate => 1-Acyl-sn-glycerol 3-phosphate. sn-Glycerol 3-phosphate + Acyl-CoA <=> 1-Acyl-sn-glycerol 3-phosphate + CoA (R00851, EC 2.3.1.15). Catalysed by glycerol-3-phosphate O-acyltransferase: B603_0870.
2) 1-Acyl-sn-glycerol 3-phosphate => Phosphatidate. Phosphatidate + CoA <=> 1-Acyl-sn-glycerol 3-phosphate + Acyl-CoA (R02241, EC 2.3.1.51). Catalysed by 1-acyl-sn-glycerol-3-phosphate acyltransferase: B603_0196, B603_0905.
3) Phosphatidate => 1,2-Diacyl-sn-glycerol. Reaction R02239. No gene is listed for this step.
4) 1,2-Diacyl-sn-glycerol => Triacylglycerol. Reaction R02251. No gene is listed for this step.

Further reactions
Acyl-[acyl-carrier protein] => Acyl phosphate. Acyl-[acyl-carrier protein] + Orthophosphate <=> Acyl phosphate + Acyl-carrier protein (R12240, EC 2.3.1.274). Catalysed by phosphate acyltransferase: B603_0865.
